One subsystem of MegaModel for ASV00012 from 7 GCFs (ModelSEED/ProjectNotebooks), a genome-scale metabolic model of an organism or community that the file does not name: 110 reactions and 111 genes.
The model file names no subsystems; reactions are grouped by the subsystem or pathway that their identifiers have in BiGG, VMH, KEGG or MetaCyc, so a group may be only a fragment of its pathway.

reaction | equation | compartment | EC | gene rule | PMID
Demand for ATP, Cytosolic | ATP + H2O -> ADP + H+ + phosphate | cytosol | - | - | -
DNA replication | -> DNA replication | cytosol | - | HMPREF0981_RS00315 and unknown gene and HMPREF0981_RS00210 and HMPREF0981_RS00335 and HMPREF0981_RS08490 and unknown gene and HMPREF0981_RS07140 and HMPREF0981_RS00320 and HMPREF0981_RS17985 and (HMPREF0981_RS21405 or HMPREF0981_RS12715) and HMPREF0981_RS07460 and HMPREF0981_RS07110 and HMPREF0981_RS00300 and HMPREF0981_RS17990 and unknown gene and HMPREF0981_RS00340 and (HMPREF0981_RS15320 or HMPREF0981_RS05800 or HMPREF0981_RS08630) and HMPREF0981_RS18725 and HMPREF0981_RS07455 and (HMPREF0981_RS02725 or HMPREF0981_RS05975 or HMPREF0981_RS07710 or HMPREF0981_RS01450) and HMPREF0981_RS07525 and HMPREF0981_RS07530 and (HMPREF0981_RS07185 or HMPREF0981_RS10850) | -
Protein biosynthesis | -> Protein biosynthesis | cytosol | - | HMPREF0981_RS16190 and HMPREF0981_RS08400 and HMPREF0981_RS15315 and HMPREF0981_RS16260 and HMPREF0981_RS02820 and HMPREF0981_RS10355 and (HMPREF0981_RS04015 or HMPREF0981_RS07760) and HMPREF0981_RS16280 and HMPREF0981_RS18010 and HMPREF0981_RS04745 and HMPREF0981_RS08315 and HMPREF0981_RS16245 and HMPREF0981_RS16255 and HMPREF0981_RS23095 and unknown gene and HMPREF0981_RS23795 and HMPREF0981_RS18580 and HMPREF0981_RS08625 and HMPREF0981_RS16250 and HMPREF0981_RS16235 and HMPREF0981_RS15325 and HMPREF0981_RS14030 and HMPREF0981_RS16270 and HMPREF0981_RS16230 and HMPREF0981_RS16040 and HMPREF0981_RS16130 and HMPREF0981_RS03995 and HMPREF0981_RS16195 and HMPREF0981_RS07350 and HMPREF0981_RS09120 and HMPREF0981_RS16325 and HMPREF0981_RS16220 and HMPREF0981_RS09050 and HMPREF0981_RS15340 and HMPREF0981_RS08535 and HMPREF0981_RS10735 and HMPREF0981_RS16310 and HMPREF0981_RS16315 and HMPREF0981_RS04750 and HMPREF0981_RS14290 and HMPREF0981_RS07210 and HMPREF0981_RS16215 and HMPREF0981_RS08365 and HMPREF0981_RS07200 and HMPREF0981_RS07065 and HMPREF0981_RS08075 and HMPREF0981_RS00310 and HMPREF0981_RS08420 and HMPREF0981_RS16045 and HMPREF0981_RS09055 and HMPREF0981_RS16305 and HMPREF0981_RS16050 and unknown gene and HMPREF0981_RS18265 and HMPREF0981_RS16275 and HMPREF0981_RS16225 and HMPREF0981_RS16135 and HMPREF0981_RS21315 and HMPREF0981_RS16185 and unknown gene and HMPREF0981_RS16200 and HMPREF0981_RS08070 and HMPREF0981_RS16240 and HMPREF0981_RS08560 and HMPREF0981_RS18005 and HMPREF0981_RS10350 and HMPREF0981_RS16265 and HMPREF0981_RS07580 and HMPREF0981_RS16205 and HMPREF0981_RS18000 and HMPREF0981_RS08470 and HMPREF0981_RS16210 and unknown gene and HMPREF0981_RS21790 and HMPREF0981_RS14210 and HMPREF0981_RS08095 and HMPREF0981_RS02590 | -
RNA transcription | -> RNA transcription | cytosol | - | HMPREF0981_RS16065 and HMPREF0981_RS00355 and HMPREF0981_RS15405 and HMPREF0981_RS16320 and HMPREF0981_RS10105 and HMPREF0981_RS07715 and unknown gene and HMPREF0981_RS16060 and HMPREF0981_RS07360 and HMPREF0981_RS08545 and HMPREF0981_RS18505 and unknown genes | -
Boundary reactions, cytosol, leaves the system: 4-Hydroxy-benzyl alcohol; 5-deoxyribose; Hydroquinone.
Boundary reactions, cytosol, both ways: 4,5-dihydroxy-2,3-pentanedione; Produced biomass; Peptidoglycan polymer (n-1 subunits).
Boundary reactions, extracellular space, both ways: meso-2,6-Diaminoheptanedioate; Acetate; Acetaldehyde; N-acetyl-D-glucosamine; Adenosylcobalamin; L-alanine; L-alanyl-L-aspartate; L-alanyl-L-glutamine; L-alanyl-L-glutamate; L-alanylglycine; L-alanyl-L-histidine; L-alanyl-L-leucine; L-alanyl-L-threonine; L-arabinose; Arbutin; Biotin; calcium(2+); Cob(I)alamin; Cob(II)alamin; Cadmium; cellobiose; L-cysteinylglycine; Chloride; Carbon dioxide; Co2+; chromate; Cu2+; Gemcitabine; 2,2-Difluorodeoxyuridine; 2-deoxy-D-ribose; Ethanol; Fe2+; Fe3+; Folate; Formate; D-Fructose; Fumarate; galactitol; D-Glucosamine; D-glucose; L-glutamine; Glycyl-L-asparagine; Glycyl-L-aspartate; glycine betaine; Glycerol 3-phosphate; Gly-Cys; Glycyl-L-glutamine; Glycyl-L-glutamate; Glycylleucine; Glycyl-L-methionine; Glycylphenylalanine; Glycylproline; Glycyl-L-tyrosine; proton; Water; Hg2+; Hypoxanthine; L-isoleucine; potassium; D-lactate; L-leucine; Maltose; D-Mannose; D-Methionine; L-methionine; L-methionyl-L-alanine; L-methionine-R-sulfoxide; L-Methionine Sulfoxide; magnesium; Mn2+; D-Mannitol; Menaquinone 7; Sodium; Ammonium; NMN; Nitrate; O2; Lead; L-phenylalanine; Protoheme; hydrogenphosphate; (R)-Pantothenate; Phenylpropanoate; L-proline; Putrescine; D-ribose; Riboflavin; Salicin; D-glucitol; sulfate; Spermidine; Succinate; Sucrose; Taurine; Thiamin; Trehalose; L-tyrosine; uracil; L-valine; Zinc.

Subsystem: Exchange/demand reaction